One subsystem of Bordetella_SEED_model (SystemsBioinformatics/pub-data), a genome-scale metabolic model of an organism or community that the file does not name: 10 reactions and 10 genes.
The model file names no subsystems; reactions are grouped by the subsystem or pathway that their identifiers have in BiGG, VMH, KEGG or MetaCyc, so a group may be only a fragment of its pathway.

1. 2 3 Dihydroxy 3 methylbutanoate hydro lyase, EC 4.2.1.9
   2,3-Dihydroxy-isovalerate → H2O + 3-Methyl-2-oxobutanoate  (cytosol_0)
   Genes: BP3043 or BP0289
   Note: PROTEIN_ASSOCIATION:(BP3043 or BP0289)

2. 5 10 Methylenetetrahydrofolate 3 methyl 2 oxobutanoate hydroxymethyltransferase, EC 2.1.2.11
   H2O + 3-Methyl-2-oxobutanoate + 5-10-Methylenetetrahydrofolate ⇌ Tetrahydrofolate + 2-Dehydropantoate  (cytosol_0)
   Genes: BP2850 or BP3416
   Note: PROTEIN_ASSOCIATION:(BP2850 or BP3416)

3. Pantoate NADP plus 2 oxidoreductase, EC 1.1.1.169
   NADP + Pantoate ⇌ H+ + NADPH + 2-Dehydropantoate  (cytosol_0)
   Genes: BP1360 or BP1360
   Note: PROTEIN_ASSOCIATION:(BP1360 or BP1360)

4. pantetheine amidohydrolase, EC 3.5.1.92
   H2O + Pantetheine ⇌ PAN + Cysteamine  (cytosol_0)
   Genes: BP1176
   Note: PROTEIN_ASSOCIATION:BP1176

5. ATP pantothenate 4 phosphotransferase, EC 2.7.1.33
   ATP + PAN ⇌ H+ + ADP + 4-phosphopantothenate  (cytosol_0)
   Genes: BP0097
   Note: PROTEIN_ASSOCIATION:BP0097

6. 4 Phosphopantothenate L cysteine ligase, EC 6.3.2.5
   CTP + L-Cysteine + 4-phosphopantothenate → PPi + 2 H+ + CMP + (R)-4'-Phosphopantothenoyl-L-cysteine  (cytosol_0)
   Genes: BP1751
   Note: PROTEIN_ASSOCIATION:BP1751

7. N R 4 Phosphopantothenoyl L cysteine carboxy lyase, EC 4.1.1.36
   H+ + (R)-4'-Phosphopantothenoyl-L-cysteine → CO2 + Phosphopantetheine  (cytosol_0)
   Genes: BP1751 and BP1751
   Note: PROTEIN_ASSOCIATION:(BP1751 and BP1751)

8. ATP pantetheine 4 phosphate adenylyltransferase, EC 2.7.7.3
   ATP + Phosphopantetheine ⇌ PPi + Dephospho-CoA  (cytosol_0)
   Genes: BP3471
   Note: PROTEIN_ASSOCIATION:BP3471

9. ATP dephospho CoA 3 phosphotransferase, EC 2.7.1.24
   ATP + Dephospho-CoA → H+ + ADP + CoA  (cytosol_0)
   Genes: BP3817
   Note: PROTEIN_ASSOCIATION:BP3817

10. 4 Phosphopantothenate L cysteine ligase, EC 6.3.2.5, 6.3.2.51
   ATP + L-Cysteine + 4-phosphopantothenate → PPi + 2 H+ + AMP + (R)-4'-Phosphopantothenoyl-L-cysteine  (cytosol_0)
   Genes: BP1751
   Note: PROTEIN_ASSOCIATION:BP1751

Subsystem: Pantothenate and CoA biosynthesis